AGORA2 Bifidobacterium pseudocatenulatum DSM 20438: Urea cycle
Organism: Bifidobacterium pseudocatenulatum DSM 20438
4 reactions and 3 genes.

reaction | equation | compartment | EC | gene rule | PMID
ACGS: N-acetylglutamate synthase | Acetyl-CoA + L-glutamate -> N-acetyl-L-glutamate(2-) + CoA + H+ | cytosol | 2.3.1.1 | 547043.6.peg.1334 | -
AGPR: N-acetyl-g-glutamyl-phosphate reductase | 2-acetamido-5-oxopentanoate + NADP+ + phosphate <-> N-acetyl-L-gamma-glutamyl phosphate(3-) + H+ + NADPH | cytosol | 1.2.1.38 | 547043.6.peg.1335 | -
G5SADs: L-Glutamate 5-Semialdehyde Dehydratase (Spontaneous) | L-Glutamate 5-semialdehyde -> 1-Pyrroline-5-carboxylate + H2O + H+ | cytosol | - | - | -
OCBT: ornithine carbamoyltransferase | Carbamoyl phosphate + Ornithine <-> L-citrulline + H+ + phosphate | cytosol | 2.1.3.3 | 547043.6.peg.1330 | -